AGORA 1.03 Parvimonas micra ATCC 33270: Methionine and cysteine metabolism
Organism: Parvimonas micra ATCC 33270
8 reactions and 6 genes.

reaction | equation | compartment | EC | gene rule | PMID
5MTHCYST: Methyltransferase | 5 Methyltetrahydropteroyltri L glutamate + S-Adenosyl-L-homocysteine + proton <=> S-Adenosyl-L-methionine + Tetrahydropteroyltri L glutamate | cytosol | - | 411465.1.peg.1052 | -
AHCYSNS_r: S-adenosylhomocysteine nucleosidase reversible | S-Adenosyl-L-homocysteine + Water <=> Adenine + S-Ribosyl-L-homocysteine | cytosol | 3.2.2.9 | 411465.1.peg.440 | -
AHSERL2: O-acetylhomoserine (thiol)-lyase | O-Acetyl-L-homoserine + Hydrogen sulfide => acetate + proton + L-homocysteine | cytosol | 2.5.1.49 | 411465.1.peg.386 | -
AHSERL3: O-Acetyl-L-homoserine acetate-lyase | O-Acetyl-L-homoserine + Reduced thioredoxin + thiosulfate(2-) <=> acetate + proton + L-homocysteine + Sulfite + Oxidized thioredoxin | cytosol | - | 411465.1.peg.386 | -
MTHPTGHM: 5 methyltetrahydropteroyltriglutamate homocysteine S methyltransferase | 5 Methyltetrahydropteroyltri L glutamate + L-homocysteine => L-methionine + Tetrahydropteroyltri L glutamate | cytosol | - | 411465.1.peg.1052 | -
METAT: Methionine Adenosyltransferase | ATP + Water + L-methionine => S-Adenosyl-L-methionine + hydrogenphosphate + Diphosphate | cytosol | 2.5.1.6 | 411465.1.peg.1239 | -
SHSL2: O-succinylhomoserine lyase (H2S), irreversible | Hydrogen sulfide + O-Succinyl-L-homoserine => proton + L-homocysteine + Succinate | cytosol | 2.5.1.-, 2.5.1.48 | 411465.1.peg.386 | -
r0060: L-Serine Ammonia-Lyase Ec:4.3.1.17 | L-serine => Ammonium + pyruvate | cytosol | - | 411465.1.peg.845 and 411465.1.peg.846 | -